Reactions with no subsystem in Saccharomyces cerevisiae S288C (part 30 of 121)
Subsystem of modelSCE_Hemoglobin (edkerk/pcSecYeastSpecies), a genome-scale metabolic model of Saccharomyces cerevisiae S288C. It holds 21256 reactions and 874 genes.

6211. YEL063C_GPImisfoldII
   YEL063C_misf_G3 -> YEL063C_misf_G4  (endoplasmic reticulum)

6212. YEL063C_Survaliancecplx formation of misfoled protein_Yos9p_Hrd3p_Hrd1p_Usa1p_Der1p
   YEL063C_misf_G4 -> YEL063C_misf_G5  (endoplasmic reticulum)

6213. YEL063C_cycle_accumulation
   YEL063C_misf -> YEL063C_misf2  (endoplasmic reticulum)

6214. YEL063C cycle accumulation sec acc kar2p complex
   150 H2O + 150 ATP + YEL063C_misf2 -> 150 H+ + 150 phosphate + 150 ADP + YEL063C_misfolding_acc  (endoplasmic reticulum)

6215. YEL063C ERAD sec Dsk2p Rad23p Uba1p complex
   YEL063C_misf_G6 -> YEL063C_misfolding  (cytoplasm)

6216. YEL063C_degradation_misfolding_c
   YEL063C_misfolding -> YEL063C_subunit  (cytoplasm)

6217. r_YEL063C_subunit_degradation
   767 H2O + 767 ATP + YEL063C_subunit -> 767 H+ + 767 phosphate + 28 L-glutamate + 14 L-methionine + 50 L-alanine + 12 L-glutamine + 767 ADP + 19 L-aspartate + 49 L-glycine + 22 L-arginine + 20 L-asparagine + 41 L-serine + 5 L-cysteine + 8 L-histidine + 57 L-isoleucine + 25 L-proline + 38 L-threonine + 16 L-tryptophan + 21 L-tyrosine + 46 L-leucine + 29 L-lysine + 50 L-phenylalanine + 41 L-valine  (cytoplasm)

6218. YEL063C_COPII_TransM_ERGL1B_sec_Sec12p_Sar1p_Sec23p_Sec24p_Bet1p_Bos1p_complex Pre budding complex forming for soluble proteins
   H2O + GTP + YEL063C -> H+ + phosphate + GDP + YEL063C_COP_coated  (endoplasmic reticulum)

6219. YEL063C Mature
   YEL063C -> YEL063C_mature  (Golgi)

6220. YEL069C ERAD misfold sec Kar2p complex
   14 H2O + 14 ATP + YEL069C -> 14 H+ + 14 phosphate + 14 ADP + YEL069C_misf  (endoplasmic reticulum)

6221. YEL069C_ERAD2B
   YEL069C_misf -> YEL069C_misf_G1  (endoplasmic reticulum)

6222. YEL069C_ER no real function3
   YEL069C_misf_G1 -> YEL069C_misf_G2  (endoplasmic reticulum)

6223. YEL069C_ER no real function4
   YEL069C_misf_G2 -> YEL069C_misf_G3  (endoplasmic reticulum)

6224. YEL069C_GPImisfoldII
   YEL069C_misf_G3 -> YEL069C_misf_G4  (endoplasmic reticulum)

6225. YEL069C_Survaliancecplx formation of misfoled protein_Yos9p_Hrd3p_Hrd1p_Usa1p_Der1p
   YEL069C_misf_G4 -> YEL069C_misf_G5  (endoplasmic reticulum)

6226. YEL069C_cycle_accumulation
   YEL069C_misf -> YEL069C_misf2  (endoplasmic reticulum)

6227. YEL069C cycle accumulation sec acc kar2p complex
   140 H2O + 140 ATP + YEL069C_misf2 -> 140 H+ + 140 phosphate + 140 ADP + YEL069C_misfolding_acc  (endoplasmic reticulum)

6228. YEL069C ERAD sec Dsk2p Rad23p Uba1p complex
   YEL069C_misf_G6 -> YEL069C_misfolding  (cytoplasm)

6229. YEL069C_degradation_misfolding_c
   YEL069C_misfolding -> YEL069C_subunit  (cytoplasm)

6230. r_YEL069C_subunit_degradation
   733 H2O + 733 ATP + YEL069C_subunit -> 733 H+ + 733 phosphate + 27 L-glutamate + 17 L-methionine + 36 L-alanine + 13 L-glutamine + 733 ADP + 21 L-aspartate + 53 L-glycine + 19 L-arginine + 17 L-asparagine + 44 L-serine + 14 L-cysteine + 6 L-histidine + 48 L-isoleucine + 22 L-proline + 25 L-threonine + 13 L-tryptophan + 25 L-tyrosine + 53 L-leucine + 29 L-lysine + 40 L-phenylalanine + 43 L-valine  (cytoplasm)

6231. YEL069C_COPII_TransM_ERGL1B_sec_Sec12p_Sar1p_Sec23p_Sec24p_Bet1p_Bos1p_complex Pre budding complex forming for soluble proteins
   H2O + GTP + YEL069C -> H+ + phosphate + GDP + YEL069C_COP_coated  (endoplasmic reticulum)

6232. YEL069C Mature
   YEL069C -> YEL069C_mature  (Golgi)

6233. YER005W ERAD misfold sec Kar2p complex
   16 H2O + 16 ATP + YER005W -> 16 H+ + 16 phosphate + 16 ADP + YER005W_misf  (endoplasmic reticulum)

6234. YER005W_ERAD2B
   YER005W_misf -> YER005W_misf_G1  (endoplasmic reticulum)

6235. YER005W_ER no real function3
   YER005W_misf_G1 -> YER005W_misf_G2  (endoplasmic reticulum)

6236. YER005W_ER no real function4
   YER005W_misf_G2 -> YER005W_misf_G3  (endoplasmic reticulum)

6237. YER005W_GPImisfoldII
   YER005W_misf_G3 -> YER005W_misf_G4  (endoplasmic reticulum)

6238. YER005W_Survaliancecplx formation of misfoled protein_Yos9p_Hrd3p_Hrd1p_Usa1p_Der1p
   YER005W_misf_G4 -> YER005W_misf_G5  (endoplasmic reticulum)

6239. YER005W_cycle_accumulation
   YER005W_misf -> YER005W_misf2  (endoplasmic reticulum)

6240. YER005W cycle accumulation sec acc kar2p complex
   160 H2O + 160 ATP + YER005W_misf2 -> 160 H+ + 160 phosphate + 160 ADP + YER005W_misfolding_acc  (endoplasmic reticulum)

6241. YER005W ERAD sec Dsk2p Rad23p Uba1p complex
   YER005W_misf_G6 -> YER005W_misfolding  (cytoplasm)

6242. YER005W_degradation_misfolding_c
   YER005W_misfolding -> YER005W_subunit  (cytoplasm)

6243. r_YER005W_subunit_degradation
   819 H2O + 819 ATP + YER005W_subunit -> 819 H+ + 819 phosphate + 33 L-glutamate + 14 L-methionine + 33 L-alanine + 24 L-glutamine + 819 ADP + 49 L-aspartate + 42 L-glycine + 35 L-arginine + 36 L-asparagine + 57 L-serine + 11 L-cysteine + 17 L-histidine + 40 L-isoleucine + 26 L-proline + 27 L-threonine + 11 L-tryptophan + 18 L-tyrosine + 57 L-leucine + 35 L-lysine + 45 L-phenylalanine + 21 L-valine  (cytoplasm)

6244. YER005W_COPII_TransM_ERGL1B_sec_Sec12p_Sar1p_Sec23p_Sec24p_Bet1p_Bos1p_complex Pre budding complex forming for soluble proteins
   H2O + GTP + YER005W -> H+ + phosphate + GDP + YER005W_COP_coated  (endoplasmic reticulum)

6245. YER005W Mature
   YER005W -> YER005W_mature  (Golgi)

6246. YER014W folding into m
   YER014W_peptide -> YER014W_folding  (mitochondrion)

6247. YER014W Misfolding
   YER014W_folding -> YER014W_misfolding  (mitochondrion)

6248. YER014W Misfolding
   YER014W_misfolding -> YER014W_subunit  (mitochondrion)

6249. YER019W ERAD misfold sec Kar2p complex
   12 H2O + 12 ATP + YER019W -> 12 H+ + 12 phosphate + 12 ADP + YER019W_misf  (endoplasmic reticulum)

6250. YER019W_ERAD2B
   YER019W_misf -> YER019W_misf_G1  (endoplasmic reticulum)

6251. YER019W_ER no real function3
   YER019W_misf_G1 -> YER019W_misf_G2  (endoplasmic reticulum)

6252. YER019W_ER no real function4
   YER019W_misf_G2 -> YER019W_misf_G3  (endoplasmic reticulum)

6253. YER019W_GPImisfoldII
   YER019W_misf_G3 -> YER019W_misf_G4  (endoplasmic reticulum)

6254. YER019W_Survaliancecplx formation of misfoled protein_Yos9p_Hrd3p_Hrd1p_Usa1p_Der1p
   YER019W_misf_G4 -> YER019W_misf_G5  (endoplasmic reticulum)

6255. YER019W_cycle_accumulation
   YER019W_misf -> YER019W_misf2  (endoplasmic reticulum)

6256. YER019W cycle accumulation sec acc kar2p complex
   120 H2O + 120 ATP + YER019W_misf2 -> 120 H+ + 120 phosphate + 120 ADP + YER019W_misfolding_acc  (endoplasmic reticulum)

6257. YER019W ERAD sec Dsk2p Rad23p Uba1p complex
   YER019W_misf_G6 -> YER019W_misfolding  (cytoplasm)

6258. YER019W_degradation_misfolding_c
   YER019W_misfolding -> YER019W_subunit  (cytoplasm)

6259. r_YER019W_subunit_degradation
   620 H2O + 620 ATP + YER019W_subunit -> 620 H+ + 620 phosphate + 25 L-glutamate + 7 L-methionine + 40 L-alanine + 20 L-glutamine + 620 ADP + 27 L-aspartate + 27 L-glycine + 29 L-arginine + 16 L-asparagine + 39 L-serine + 10 L-cysteine + 16 L-histidine + 32 L-isoleucine + 17 L-proline + 27 L-threonine + 10 L-tryptophan + 18 L-tyrosine + 50 L-leucine + 23 L-lysine + 21 L-phenylalanine + 24 L-valine  (cytoplasm)

6260. YER019W_COPII_TransM_ERGL1B_sec_Sec12p_Sar1p_Sec23p_Sec24p_Bet1p_Bos1p_complex Pre budding complex forming for soluble proteins
   H2O + GTP + YER019W -> H+ + phosphate + GDP + YER019W_COP_coated  (endoplasmic reticulum)

6261. YER019W Mature
   YER019W -> YER019W_mature  (Golgi)

6262. YER026C ERAD misfold sec Kar2p complex
   7 H2O + 7 ATP + YER026C -> 7 H+ + 7 phosphate + 7 ADP + YER026C_misf  (endoplasmic reticulum)

6263. YER026C_ERAD2B
   YER026C_misf -> YER026C_misf_G1  (endoplasmic reticulum)

6264. YER026C_ER no real function3
   YER026C_misf_G1 -> YER026C_misf_G2  (endoplasmic reticulum)

6265. YER026C_ER no real function4
   YER026C_misf_G2 -> YER026C_misf_G3  (endoplasmic reticulum)

6266. YER026C_GPImisfoldII
   YER026C_misf_G3 -> YER026C_misf_G4  (endoplasmic reticulum)

6267. YER026C_Survaliancecplx formation of misfoled protein_Yos9p_Hrd3p_Hrd1p_Usa1p_Der1p
   YER026C_misf_G4 -> YER026C_misf_G5  (endoplasmic reticulum)

6268. YER026C_cycle_accumulation
   YER026C_misf -> YER026C_misf2  (endoplasmic reticulum)

6269. YER026C cycle accumulation sec acc kar2p complex
   70 H2O + 70 ATP + YER026C_misf2 -> 70 H+ + 70 phosphate + 70 ADP + YER026C_misfolding_acc  (endoplasmic reticulum)

6270. YER026C ERAD sec Dsk2p Rad23p Uba1p complex
   YER026C_misf_G6 -> YER026C_misfolding  (cytoplasm)

6271. YER026C_degradation_misfolding_c
   YER026C_misfolding -> YER026C_subunit  (cytoplasm)

6272. r_YER026C_subunit_degradation
   358 H2O + 358 ATP + YER026C_subunit -> 358 H+ + 358 phosphate + 11 L-glutamate + 12 L-methionine + 19 L-alanine + 7 L-glutamine + 358 ADP + 18 L-aspartate + 19 L-glycine + 14 L-arginine + 9 L-asparagine + 21 L-serine + 5 L-cysteine + 9 L-histidine + 19 L-isoleucine + 14 L-proline + 16 L-threonine + 6 L-tyrosine + 27 L-leucine + 9 L-lysine + 26 L-phenylalanine + 16 L-valine  (cytoplasm)

6273. YER026C_s_COPII_normal_ERGL1A_sec_Sec12p_Sar1p_Sec23p_Sec24p_Erv29p_Bet1p_Bos1p_complex Pre budding complex forming for soluble proteins
   H2O + GTP + YER026C -> H+ + phosphate + GDP + YER026C_COP_coated  (endoplasmic reticulum)

6274. YER026C Mature
   YER026C -> YER026C_mature  (Golgi)

6275. YER026C_mature_GLER3_final demand
   YER026C_mature -> YER026C_folding  (endoplasmic reticulum)

6276. YER037W folding into n
   YER037W_peptide -> YER037W_folding  (nucleus)

6277. YER037W Misfolding
   YER037W_folding -> YER037W_misfolding  (nucleus)

6278. YER037W Misfolding
   YER037W_misfolding -> YER037W_subunit  (nucleus)

6279. YER042W folding into n
   YER042W_peptide -> YER042W_folding  (nucleus)

6280. YER042W Misfolding
   YER042W_folding -> YER042W_misfolding  (nucleus)

6281. YER042W Misfolding
   YER042W_misfolding -> YER042W_subunit  (nucleus)

6282. YER053C folding into m
   YER053C_peptide -> YER053C_folding  (mitochondrion)

6283. YER053C Misfolding
   YER053C_folding -> YER053C_misfolding  (mitochondrion)

6284. YER053C Misfolding
   YER053C_misfolding -> YER053C_subunit  (mitochondrion)

6285. YER056C ERAD misfold sec Kar2p complex
   13 H2O + 13 ATP + YER056C -> 13 H+ + 13 phosphate + 13 ADP + YER056C_misf  (endoplasmic reticulum)

6286. YER056C_ERAD2B
   YER056C_misf -> YER056C_misf_G1  (endoplasmic reticulum)

6287. YER056C_ER no real function3
   YER056C_misf_G1 -> YER056C_misf_G2  (endoplasmic reticulum)

6288. YER056C_ER no real function4
   YER056C_misf_G2 -> YER056C_misf_G3  (endoplasmic reticulum)

6289. YER056C_GPImisfoldII
   YER056C_misf_G3 -> YER056C_misf_G4  (endoplasmic reticulum)

6290. YER056C_Survaliancecplx formation of misfoled protein_Yos9p_Hrd3p_Hrd1p_Usa1p_Der1p
   YER056C_misf_G4 -> YER056C_misf_G5  (endoplasmic reticulum)

6291. YER056C_cycle_accumulation
   YER056C_misf -> YER056C_misf2  (endoplasmic reticulum)

6292. YER056C cycle accumulation sec acc kar2p complex
   130 H2O + 130 ATP + YER056C_misf2 -> 130 H+ + 130 phosphate + 130 ADP + YER056C_misfolding_acc  (endoplasmic reticulum)

6293. YER056C ERAD sec Dsk2p Rad23p Uba1p complex
   YER056C_misf_G6 -> YER056C_misfolding  (cytoplasm)

6294. YER056C_degradation_misfolding_c
   YER056C_misfolding -> YER056C_subunit  (cytoplasm)

6295. r_YER056C_subunit_degradation
   692 H2O + 692 ATP + YER056C_subunit -> 692 H+ + 692 phosphate + 24 L-glutamate + 17 L-methionine + 58 L-alanine + 10 L-glutamine + 692 ADP + 15 L-aspartate + 51 L-glycine + 11 L-arginine + 27 L-asparagine + 41 L-serine + 7 L-cysteine + 5 L-histidine + 45 L-isoleucine + 15 L-proline + 26 L-threonine + 15 L-tryptophan + 25 L-tyrosine + 46 L-leucine + 18 L-lysine + 39 L-phenylalanine + 39 L-valine  (cytoplasm)

6296. YER056C_COPII_TransM_ERGL1B_sec_Sec12p_Sar1p_Sec23p_Sec24p_Bet1p_Bos1p_complex Pre budding complex forming for soluble proteins
   H2O + GTP + YER056C -> H+ + phosphate + GDP + YER056C_COP_coated  (endoplasmic reticulum)

6297. YER056C Mature
   YER056C -> YER056C_mature  (Golgi)

6298. YER060W ERAD misfold sec Kar2p complex
   13 H2O + 13 ATP + YER060W -> 13 H+ + 13 phosphate + 13 ADP + YER060W_misf  (endoplasmic reticulum)

6299. YER060W_ERAD2B
   YER060W_misf -> YER060W_misf_G1  (endoplasmic reticulum)

6300. YER060W_ER no real function3
   YER060W_misf_G1 -> YER060W_misf_G2  (endoplasmic reticulum)

6301. YER060W_ER no real function4
   YER060W_misf_G2 -> YER060W_misf_G3  (endoplasmic reticulum)

6302. YER060W_GPImisfoldII
   YER060W_misf_G3 -> YER060W_misf_G4  (endoplasmic reticulum)

6303. YER060W_Survaliancecplx formation of misfoled protein_Yos9p_Hrd3p_Hrd1p_Usa1p_Der1p
   YER060W_misf_G4 -> YER060W_misf_G5  (endoplasmic reticulum)

6304. YER060W_cycle_accumulation
   YER060W_misf -> YER060W_misf2  (endoplasmic reticulum)

6305. YER060W cycle accumulation sec acc kar2p complex
   130 H2O + 130 ATP + YER060W_misf2 -> 130 H+ + 130 phosphate + 130 ADP + YER060W_misfolding_acc  (endoplasmic reticulum)

6306. YER060W ERAD sec Dsk2p Rad23p Uba1p complex
   YER060W_misf_G6 -> YER060W_misfolding  (cytoplasm)

6307. YER060W_degradation_misfolding_c
   YER060W_misfolding -> YER060W_subunit  (cytoplasm)

6308. r_YER060W_subunit_degradation
   686 H2O + 686 ATP + YER060W_subunit -> 686 H+ + 686 phosphate + 22 L-glutamate + 15 L-methionine + 58 L-alanine + 9 L-glutamine + 686 ADP + 17 L-aspartate + 46 L-glycine + 15 L-arginine + 24 L-asparagine + 34 L-serine + 8 L-cysteine + 7 L-histidine + 43 L-isoleucine + 19 L-proline + 30 L-threonine + 14 L-tryptophan + 28 L-tyrosine + 47 L-leucine + 15 L-lysine + 37 L-phenylalanine + 41 L-valine  (cytoplasm)

6309. YER060W_COPII_TransM_ERGL1B_sec_Sec12p_Sar1p_Sec23p_Sec24p_Bet1p_Bos1p_complex Pre budding complex forming for soluble proteins
   H2O + GTP + YER060W -> H+ + phosphate + GDP + YER060W_COP_coated  (endoplasmic reticulum)

6310. YER060W Mature
   YER060W -> YER060W_mature  (Golgi)

6311. YER060W A ERAD misfold sec Kar2p complex
   13 H2O + 13 ATP + YER060W_A -> 13 H+ + 13 phosphate + 13 ADP + YER060W_A_misf  (endoplasmic reticulum)

6312. YER060W_A_ERAD2B
   YER060W_A_misf -> YER060W_A_misf_G1  (endoplasmic reticulum)

6313. YER060W_A_ER no real function3
   YER060W_A_misf_G1 -> YER060W_A_misf_G2  (endoplasmic reticulum)

6314. YER060W_A_ER no real function4
   YER060W_A_misf_G2 -> YER060W_A_misf_G3  (endoplasmic reticulum)

6315. YER060W A GPImisfoldII
   YER060W_A_misf_G3 -> YER060W_A_misf_G4  (endoplasmic reticulum)

6316. YER060W_A_Survaliancecplx formation of misfoled protein_Yos9p_Hrd3p_Hrd1p_Usa1p_Der1p
   YER060W_A_misf_G4 -> YER060W_A_misf_G5  (endoplasmic reticulum)

6317. YER060W_A_cycle_accumulation
   YER060W_A_misf -> YER060W_A_misf2  (endoplasmic reticulum)

6318. YER060W A cycle accumulation sec acc kar2p complex
   130 H2O + 130 ATP + YER060W_A_misf2 -> 130 H+ + 130 phosphate + 130 ADP + YER060W_A_misfolding_acc  (endoplasmic reticulum)

6319. YER060W A ERAD sec Dsk2p Rad23p Uba1p complex
   YER060W_A_misf_G6 -> YER060W_A_misfolding  (cytoplasm)

6320. YER060W_A_degradation_misfolding_c
   YER060W_A_misfolding -> YER060W_A_subunit  (cytoplasm)

6321. r_YER060W_A_subunit_degradation
   689 H2O + 689 ATP + YER060W_A_subunit -> 689 H+ + 689 phosphate + 21 L-glutamate + 16 L-methionine + 62 L-alanine + 7 L-glutamine + 689 ADP + 18 L-aspartate + 54 L-glycine + 13 L-arginine + 27 L-asparagine + 37 L-serine + 9 L-cysteine + 5 L-histidine + 42 L-isoleucine + 17 L-proline + 23 L-threonine + 14 L-tryptophan + 25 L-tyrosine + 49 L-leucine + 16 L-lysine + 35 L-phenylalanine + 41 L-valine  (cytoplasm)

6322. YER060W_A_COPII_TransM_ERGL1B_sec_Sec12p_Sar1p_Sec23p_Sec24p_Bet1p_Bos1p_complex Pre budding complex forming for soluble proteins
   H2O + GTP + YER060W_A -> H+ + phosphate + GDP + YER060W_A_COP_coated  (endoplasmic reticulum)

6323. YER060W_A Mature
   YER060W_A -> YER060W_A_mature  (Golgi)

6324. YER061C folding into m
   YER061C_peptide -> YER061C_folding  (mitochondrion)

6325. YER061C Misfolding
   YER061C_folding -> YER061C_misfolding  (mitochondrion)

6326. YER061C Misfolding
   YER061C_misfolding -> YER061C_subunit  (mitochondrion)

6327. YER069W folding into m
   YER069W_peptide -> YER069W_folding  (mitochondrion)

6328. YER069W Misfolding
   YER069W_folding -> YER069W_misfolding  (mitochondrion)

6329. YER069W Misfolding
   YER069W_misfolding -> YER069W_subunit  (mitochondrion)

6330. YER070W_DSB_PDI_BIP_NEFS_complex Formation of folding complex with Kar2ATP and disulfide bond formation
   22.225 H2O + 22.225 ATP + YER070W -> 22.225 H+ + 22.225 phosphate + 22.225 ADP + YER070W_Kar2ATPcplx  (endoplasmic reticulum)

6331. YER070W DSB ERAD sec Dsk2p Rad23p Uba1p complex
   YER070W_DSB_misf_G6 -> YER070W_misfolding  (cytoplasm)

6332. YER070W_degradation_misfolding_c
   YER070W_misfolding -> YER070W_subunit  (cytoplasm)

6333. r_YER070W_subunit_degradation
   1154 H2O + 1154 ATP + YER070W_subunit -> 1154 H+ + 1154 phosphate + 58 L-glutamate + 28 L-methionine + 77 L-alanine + 32 L-glutamine + 1154 ADP + 50 L-aspartate + 50 L-glycine + 42 L-arginine + 43 L-asparagine + 64 L-serine + 14 L-cysteine + 17 L-histidine + 59 L-isoleucine + 43 L-proline + 58 L-threonine + 10 L-tryptophan + 43 L-tyrosine + 69 L-leucine + 53 L-lysine + 31 L-phenylalanine + 48 L-valine  (cytoplasm)

6334. YER070W_DSB Mature
   YER070W_DSB -> YER070W_DSB_mature  (Golgi)

6335. YER073W folding into m
   YER073W_peptide -> YER073W_folding  (mitochondrion)

6336. YER073W Misfolding
   YER073W_folding -> YER073W_misfolding  (mitochondrion)

6337. YER073W Misfolding
   YER073W_misfolding -> YER073W_subunit  (mitochondrion)

6338. YER086W folding into m
   YER086W_peptide -> YER086W_folding  (mitochondrion)

6339. YER086W Misfolding
   YER086W_folding -> YER086W_misfolding  (mitochondrion)

6340. YER086W Misfolding
   YER086W_misfolding -> YER086W_subunit  (mitochondrion)

6341. YER087W folding into m
   YER087W_peptide -> YER087W_folding  (mitochondrion)

6342. YER087W Misfolding
   YER087W_folding -> YER087W_misfolding  (mitochondrion)

6343. YER087W Misfolding
   YER087W_misfolding -> YER087W_subunit  (mitochondrion)

6344. YER091C ERAD misfold sec Kar2p complex
   19 H2O + 19 ATP + YER091C -> 19 H+ + 19 phosphate + 19 ADP + YER091C_misf  (endoplasmic reticulum)

6345. YER091C_ERAD2B
   YER091C_misf -> YER091C_misf_G1  (endoplasmic reticulum)

6346. YER091C_ER no real function3
   YER091C_misf_G1 -> YER091C_misf_G2  (endoplasmic reticulum)

6347. YER091C_ER no real function4
   YER091C_misf_G2 -> YER091C_misf_G3  (endoplasmic reticulum)

6348. YER091C_GPImisfoldII
   YER091C_misf_G3 -> YER091C_misf_G4  (endoplasmic reticulum)

6349. YER091C_Survaliancecplx formation of misfoled protein_Yos9p_Hrd3p_Hrd1p_Usa1p_Der1p
   YER091C_misf_G4 -> YER091C_misf_G5  (endoplasmic reticulum)

6350. YER091C_cycle_accumulation
   YER091C_misf -> YER091C_misf2  (endoplasmic reticulum)

6351. YER091C cycle accumulation sec acc kar2p complex
   190 H2O + 190 ATP + YER091C_misf2 -> 190 H+ + 190 phosphate + 190 ADP + YER091C_misfolding_acc  (endoplasmic reticulum)

6352. YER091C ERAD sec Dsk2p Rad23p Uba1p complex
   YER091C_misf_G6 -> YER091C_misfolding  (cytoplasm)

6353. YER091C_degradation_misfolding_c
   YER091C_misfolding -> YER091C_subunit  (cytoplasm)

6354. r_YER091C_subunit_degradation
   997 H2O + 997 ATP + YER091C_subunit -> 997 H+ + 997 phosphate + 53 L-glutamate + 10 L-methionine + 65 L-alanine + 30 L-glutamine + 997 ADP + 48 L-aspartate + 42 L-glycine + 33 L-arginine + 34 L-asparagine + 48 L-serine + 3 L-cysteine + 12 L-histidine + 46 L-isoleucine + 38 L-proline + 43 L-threonine + 9 L-tryptophan + 25 L-tyrosine + 69 L-leucine + 61 L-lysine + 38 L-phenylalanine + 61 L-valine  (cytoplasm)

6355. YER091C_s_COPII_normal_ERGL1A_sec_Sec12p_Sar1p_Sec23p_Sec24p_Erv29p_Bet1p_Bos1p_complex Pre budding complex forming for soluble proteins
   H2O + GTP + YER091C -> H+ + phosphate + GDP + YER091C_COP_coated  (endoplasmic reticulum)

6356. YER091C Mature
   YER091C -> YER091C_mature  (Golgi)

6357. YER119C ERAD misfold sec Kar2p complex
   11 H2O + 11 ATP + YER119C -> 11 H+ + 11 phosphate + 11 ADP + YER119C_misf  (endoplasmic reticulum)

6358. YER119C_ERAD2B
   YER119C_misf -> YER119C_misf_G1  (endoplasmic reticulum)

6359. YER119C_ER no real function3
   YER119C_misf_G1 -> YER119C_misf_G2  (endoplasmic reticulum)

6360. YER119C_ER no real function4
   YER119C_misf_G2 -> YER119C_misf_G3  (endoplasmic reticulum)

6361. YER119C_GPImisfoldII
   YER119C_misf_G3 -> YER119C_misf_G4  (endoplasmic reticulum)

6362. YER119C_Survaliancecplx formation of misfoled protein_Yos9p_Hrd3p_Hrd1p_Usa1p_Der1p
   YER119C_misf_G4 -> YER119C_misf_G5  (endoplasmic reticulum)

6363. YER119C_cycle_accumulation
   YER119C_misf -> YER119C_misf2  (endoplasmic reticulum)

6364. YER119C cycle accumulation sec acc kar2p complex
   110 H2O + 110 ATP + YER119C_misf2 -> 110 H+ + 110 phosphate + 110 ADP + YER119C_misfolding_acc  (endoplasmic reticulum)

6365. YER119C ERAD sec Dsk2p Rad23p Uba1p complex
   YER119C_misf_G6 -> YER119C_misfolding  (cytoplasm)

6366. YER119C_degradation_misfolding_c
   YER119C_misfolding -> YER119C_subunit  (cytoplasm)

6367. r_YER119C_subunit_degradation
   555 H2O + 555 ATP + YER119C_subunit -> 555 H+ + 555 phosphate + 13 L-glutamate + 14 L-methionine + 38 L-alanine + 12 L-glutamine + 555 ADP + 8 L-aspartate + 22 L-glycine + 15 L-arginine + 15 L-asparagine + 38 L-serine + 9 L-cysteine + 9 L-histidine + 50 L-isoleucine + 21 L-proline + 20 L-threonine + 3 L-tryptophan + 15 L-tyrosine + 58 L-leucine + 14 L-lysine + 21 L-phenylalanine + 33 L-valine  (cytoplasm)

6368. YER119C_COPII_TransM_ERGL1B_sec_Sec12p_Sar1p_Sec23p_Sec24p_Bet1p_Bos1p_complex Pre budding complex forming for soluble proteins
   H2O + GTP + YER119C -> H+ + phosphate + GDP + YER119C_COP_coated  (endoplasmic reticulum)

6369. YER119C Mature
   YER119C -> YER119C_mature  (Golgi)

6370. YER141W folding into m
   YER141W_peptide -> YER141W_folding  (mitochondrion)

6371. YER141W Misfolding
   YER141W_folding -> YER141W_misfolding  (mitochondrion)

6372. YER141W Misfolding
   YER141W_misfolding -> YER141W_subunit  (mitochondrion)

6373. YER152C folding into n
   YER152C_peptide -> YER152C_folding  (nucleus)

6374. YER152C Misfolding
   YER152C_folding -> YER152C_misfolding  (nucleus)

6375. YER152C Misfolding
   YER152C_misfolding -> YER152C_subunit  (nucleus)

6376. YER163C folding into n
   YER163C_peptide -> YER163C_folding  (nucleus)

6377. YER163C Misfolding
   YER163C_folding -> YER163C_misfolding  (nucleus)

6378. YER163C Misfolding
   YER163C_misfolding -> YER163C_subunit  (nucleus)

6379. YER170W folding into m
   YER170W_peptide -> YER170W_folding  (mitochondrion)

6380. YER170W Misfolding
   YER170W_folding -> YER170W_misfolding  (mitochondrion)

6381. YER170W Misfolding
   YER170W_misfolding -> YER170W_subunit  (mitochondrion)

6382. YER174C folding into n
   YER174C_peptide -> YER174C_folding  (nucleus)

6383. YER174C Misfolding
   YER174C_folding -> YER174C_misfolding  (nucleus)

6384. YER174C Misfolding
   YER174C_misfolding -> YER174C_subunit  (nucleus)

6385. YER178W folding into m
   YER178W_peptide -> YER178W_folding  (mitochondrion)

6386. YER178W Misfolding
   YER178W_folding -> YER178W_misfolding  (mitochondrion)

6387. YER178W Misfolding
   YER178W_misfolding -> YER178W_subunit  (mitochondrion)

6388. YER183C folding into m
   YER183C_peptide -> YER183C_folding  (mitochondrion)

6389. YER183C Misfolding
   YER183C_folding -> YER183C_misfolding  (mitochondrion)

6390. YER183C Misfolding
   YER183C_misfolding -> YER183C_subunit  (mitochondrion)

6391. YFL001W folding into n
   YFL001W_peptide -> YFL001W_folding  (nucleus)

6392. YFL001W Misfolding
   YFL001W_folding -> YFL001W_misfolding  (nucleus)

6393. YFL001W Misfolding
   YFL001W_misfolding -> YFL001W_subunit  (nucleus)

6394. YFL011W_degradation_misfolding_c
   YFL011W_misfolding -> YFL011W_subunit  (cytoplasm)

6395. r_YFL011W_subunit_degradation
   709 H2O + 709 ATP + YFL011W_subunit -> 709 H+ + 709 phosphate + 21 L-glutamate + 19 L-methionine + 32 L-alanine + 15 L-glutamine + 709 ADP + 14 L-aspartate + 53 L-glycine + 25 L-arginine + 15 L-asparagine + 45 L-serine + 12 L-cysteine + 2 L-histidine + 50 L-isoleucine + 20 L-proline + 35 L-threonine + 13 L-tryptophan + 23 L-tyrosine + 41 L-leucine + 23 L-lysine + 41 L-phenylalanine + 48 L-valine  (cytoplasm)

6396. YFL011W M8 GLNG Golgi N linked glycosylation I sec Och1p complex
   GDP-alpha-D-mannose + YFL011W_M8 -> GDP + YFL011W_M8_GNG_G1  (Golgi)

6397. YFL011W M8 GLNG Golgi N linked glycosylation II sec MPOLI complex
   9 GDP-alpha-D-mannose + YFL011W_M8_GNG_G1 -> 9 GDP + YFL011W_M8_GNG_G2  (Golgi)

6398. YFL011W M8 GLNG Golgi N linked glycosylation III sec MPoLII complex
   30 GDP-alpha-D-mannose + YFL011W_M8_GNG_G2 -> 30 GDP + YFL011W_M8_GNG_G3  (Golgi)

6399. YFL011W M8 GLNG Golgi N linked glycosylation II sec Mnn1p Mnn2p Mnn5p complex
   GDP-alpha-D-mannose + YFL011W_M8_GNG_G3 -> GDP + YFL011W_M8_GNG_G4  (Golgi)

6400. YFL011W_M8_GNG_G4 Mature
   YFL011W_M8_GNG_G4 -> YFL011W_M8_GNG_G4_mature  (Golgi)

6401. YFL017C folding into n
   YFL017C_peptide -> YFL017C_folding  (nucleus)

6402. YFL017C Misfolding
   YFL017C_folding -> YFL017C_misfolding  (nucleus)

6403. YFL017C Misfolding
   YFL017C_misfolding -> YFL017C_subunit  (nucleus)

6404. YFL018C_DSB_PDI_BIP_NEFS_complex Formation of folding complex with Kar2ATP and disulfide bond formation
   12.5 H2O + 12.5 ATP + YFL018C -> 12.5 H+ + 12.5 phosphate + 12.5 ADP + YFL018C_Kar2ATPcplx  (endoplasmic reticulum)

6405. YFL018C DSB ERAD sec Dsk2p Rad23p Uba1p complex
   YFL018C_DSB_misf_G6 -> YFL018C_misfolding  (cytoplasm)

6406. YFL018C_degradation_misfolding_c
   YFL018C_misfolding -> YFL018C_subunit  (cytoplasm)

6407. r_YFL018C_subunit_degradation
   648 H2O + 648 ATP + YFL018C_subunit -> 648 H+ + 648 phosphate + 38 L-glutamate + 10 L-methionine + 45 L-alanine + 13 L-glutamine + 648 ADP + 24 L-aspartate + 48 L-glycine + 17 L-arginine + 25 L-asparagine + 24 L-serine + 5 L-cysteine + 14 L-histidine + 40 L-isoleucine + 15 L-proline + 27 L-threonine + L-tryptophan + 10 L-tyrosine + 37 L-leucine + 47 L-lysine + 17 L-phenylalanine + 43 L-valine  (cytoplasm)

6408. YFL018C_DSB Mature
   YFL018C_DSB -> YFL018C_DSB_mature  (Golgi)

6409. YFL030W folding into m
   YFL030W_peptide -> YFL030W_folding  (mitochondrion)

6410. YFL030W Misfolding
   YFL030W_folding -> YFL030W_misfolding  (mitochondrion)

6411. YFL030W Misfolding
   YFL030W_misfolding -> YFL030W_subunit  (mitochondrion)

6412. YFL054C ERAD misfold sec Kar2p complex
   16 H2O + 16 ATP + YFL054C -> 16 H+ + 16 phosphate + 16 ADP + YFL054C_misf  (endoplasmic reticulum)

6413. YFL054C_ERAD2B
   YFL054C_misf -> YFL054C_misf_G1  (endoplasmic reticulum)

6414. YFL054C_ER no real function3
   YFL054C_misf_G1 -> YFL054C_misf_G2  (endoplasmic reticulum)

6415. YFL054C_ER no real function4
   YFL054C_misf_G2 -> YFL054C_misf_G3  (endoplasmic reticulum)

6416. YFL054C_GPImisfoldII
   YFL054C_misf_G3 -> YFL054C_misf_G4  (endoplasmic reticulum)

6417. YFL054C_Survaliancecplx formation of misfoled protein_Yos9p_Hrd3p_Hrd1p_Usa1p_Der1p
   YFL054C_misf_G4 -> YFL054C_misf_G5  (endoplasmic reticulum)

6418. YFL054C_cycle_accumulation
   YFL054C_misf -> YFL054C_misf2  (endoplasmic reticulum)

6419. YFL054C cycle accumulation sec acc kar2p complex
   160 H2O + 160 ATP + YFL054C_misf2 -> 160 H+ + 160 phosphate + 160 ADP + YFL054C_misfolding_acc  (endoplasmic reticulum)

6420. YFL054C ERAD sec Dsk2p Rad23p Uba1p complex
   YFL054C_misf_G6 -> YFL054C_misfolding  (cytoplasm)

6421. YFL054C_degradation_misfolding_c
   YFL054C_misfolding -> YFL054C_subunit  (cytoplasm)

6422. r_YFL054C_subunit_degradation
   839 H2O + 839 ATP + YFL054C_subunit -> 839 H+ + 839 phosphate + 36 L-glutamate + 17 L-methionine + 48 L-alanine + 16 L-glutamine + 839 ADP + 29 L-aspartate + 64 L-glycine + 33 L-arginine + 38 L-asparagine + 65 L-serine + 4 L-cysteine + 11 L-histidine + 36 L-isoleucine + 35 L-proline + 41 L-threonine + 13 L-tryptophan + 20 L-tyrosine + 46 L-leucine + 36 L-lysine + 26 L-phenylalanine + 33 L-valine  (cytoplasm)

6423. YFL054C_COPII_TransM_ERGL1B_sec_Sec12p_Sar1p_Sec23p_Sec24p_Bet1p_Bos1p_complex Pre budding complex forming for soluble proteins
   H2O + GTP + YFL054C -> H+ + phosphate + GDP + YFL054C_COP_coated  (endoplasmic reticulum)

6424. YFL054C Mature
   YFL054C -> YFL054C_mature  (Golgi)

6425. YFL055W ERAD misfold sec Kar2p complex
   14 H2O + 14 ATP + YFL055W -> 14 H+ + 14 phosphate + 14 ADP + YFL055W_misf  (endoplasmic reticulum)

6426. YFL055W_ERAD2B
   YFL055W_misf -> YFL055W_misf_G1  (endoplasmic reticulum)

6427. YFL055W_ER no real function3
   YFL055W_misf_G1 -> YFL055W_misf_G2  (endoplasmic reticulum)

6428. YFL055W_ER no real function4
   YFL055W_misf_G2 -> YFL055W_misf_G3  (endoplasmic reticulum)

6429. YFL055W_GPImisfoldII
   YFL055W_misf_G3 -> YFL055W_misf_G4  (endoplasmic reticulum)

6430. YFL055W_Survaliancecplx formation of misfoled protein_Yos9p_Hrd3p_Hrd1p_Usa1p_Der1p
   YFL055W_misf_G4 -> YFL055W_misf_G5  (endoplasmic reticulum)

6431. YFL055W_cycle_accumulation
   YFL055W_misf -> YFL055W_misf2  (endoplasmic reticulum)

6432. YFL055W cycle accumulation sec acc kar2p complex
   140 H2O + 140 ATP + YFL055W_misf2 -> 140 H+ + 140 phosphate + 140 ADP + YFL055W_misfolding_acc  (endoplasmic reticulum)

6433. YFL055W ERAD sec Dsk2p Rad23p Uba1p complex
   YFL055W_misf_G6 -> YFL055W_misfolding  (cytoplasm)

6434. YFL055W_degradation_misfolding_c
   YFL055W_misfolding -> YFL055W_subunit  (cytoplasm)

6435. r_YFL055W_subunit_degradation
   725 H2O + 725 ATP + YFL055W_subunit -> 725 H+ + 725 phosphate + 21 L-glutamate + 7 L-methionine + 56 L-alanine + 8 L-glutamine + 725 ADP + 20 L-aspartate + 49 L-glycine + 22 L-arginine + 22 L-asparagine + 42 L-serine + 5 L-cysteine + 9 L-histidine + 50 L-isoleucine + 24 L-proline + 25 L-threonine + 12 L-tryptophan + 27 L-tyrosine + 59 L-leucine + 19 L-lysine + 35 L-phenylalanine + 47 L-valine  (cytoplasm)

6436. YFL055W_COPII_TransM_ERGL1B_sec_Sec12p_Sar1p_Sec23p_Sec24p_Bet1p_Bos1p_complex Pre budding complex forming for soluble proteins
   H2O + GTP + YFL055W -> H+ + phosphate + GDP + YFL055W_COP_coated  (endoplasmic reticulum)

6437. YFL055W Mature
   YFL055W -> YFL055W_mature  (Golgi)

6438. YFR019W ERAD misfold sec Kar2p complex
   57 H2O + 57 ATP + YFR019W -> 57 H+ + 57 phosphate + 57 ADP + YFR019W_misf  (endoplasmic reticulum)

6439. YFR019W_ERAD2B
   YFR019W_misf -> YFR019W_misf_G1  (endoplasmic reticulum)

6440. YFR019W_ER no real function3
   YFR019W_misf_G1 -> YFR019W_misf_G2  (endoplasmic reticulum)

6441. YFR019W_ER no real function4
   YFR019W_misf_G2 -> YFR019W_misf_G3  (endoplasmic reticulum)

6442. YFR019W_GPImisfoldII
   YFR019W_misf_G3 -> YFR019W_misf_G4  (endoplasmic reticulum)

6443. YFR019W_Survaliancecplx formation of misfoled protein_Yos9p_Hrd3p_Hrd1p_Usa1p_Der1p
   YFR019W_misf_G4 -> YFR019W_misf_G5  (endoplasmic reticulum)

6444. YFR019W_cycle_accumulation
   YFR019W_misf -> YFR019W_misf2  (endoplasmic reticulum)

6445. YFR019W cycle accumulation sec acc kar2p complex
   570 H2O + 570 ATP + YFR019W_misf2 -> 570 H+ + 570 phosphate + 570 ADP + YFR019W_misfolding_acc  (endoplasmic reticulum)

6446. YFR019W ERAD sec Dsk2p Rad23p Uba1p complex
   YFR019W_misf_G6 -> YFR019W_misfolding  (cytoplasm)

6447. YFR019W_degradation_misfolding_c
   YFR019W_misfolding -> YFR019W_subunit  (cytoplasm)

6448. r_YFR019W_subunit_degradation
   2961 H2O + 2961 ATP + YFR019W_subunit -> 2961 H+ + 2961 phosphate + 130 L-glutamate + 43 L-methionine + 93 L-alanine + 79 L-glutamine + 2961 ADP + 133 L-aspartate + 88 L-glycine + 106 L-arginine + 184 L-asparagine + 279 L-serine + 26 L-cysteine + 60 L-histidine + 140 L-isoleucine + 106 L-proline + 165 L-threonine + 18 L-tryptophan + 79 L-tyrosine + 190 L-leucine + 174 L-lysine + 83 L-phenylalanine + 103 L-valine  (cytoplasm)

6449. YFR019W_s_COPII_normal_ERGL1A_sec_Sec12p_Sar1p_Sec23p_Sec24p_Erv29p_Bet1p_Bos1p_complex Pre budding complex forming for soluble proteins
   H2O + GTP + YFR019W -> H+ + phosphate + GDP + YFR019W_COP_coated  (endoplasmic reticulum)

6450. YFR019W Mature
   YFR019W -> YFR019W_mature  (Golgi)

6451. YFR033C folding into m
   YFR033C_peptide -> YFR033C_folding  (mitochondrion)

6452. YFR033C Misfolding
   YFR033C_folding -> YFR033C_misfolding  (mitochondrion)

6453. YFR033C Misfolding
   YFR033C_misfolding -> YFR033C_subunit  (mitochondrion)

6454. YGL001C ERAD misfold sec Kar2p complex
   9 H2O + 9 ATP + YGL001C -> 9 H+ + 9 phosphate + 9 ADP + YGL001C_misf  (endoplasmic reticulum)

6455. YGL001C_ERAD2B
   YGL001C_misf -> YGL001C_misf_G1  (endoplasmic reticulum)

6456. YGL001C_ER no real function3
   YGL001C_misf_G1 -> YGL001C_misf_G2  (endoplasmic reticulum)

6457. YGL001C_ER no real function4
   YGL001C_misf_G2 -> YGL001C_misf_G3  (endoplasmic reticulum)

6458. YGL001C_GPImisfoldII
   YGL001C_misf_G3 -> YGL001C_misf_G4  (endoplasmic reticulum)

6459. YGL001C_Survaliancecplx formation of misfoled protein_Yos9p_Hrd3p_Hrd1p_Usa1p_Der1p
   YGL001C_misf_G4 -> YGL001C_misf_G5  (endoplasmic reticulum)

6460. YGL001C_cycle_accumulation
   YGL001C_misf -> YGL001C_misf2  (endoplasmic reticulum)

6461. YGL001C cycle accumulation sec acc kar2p complex
   90 H2O + 90 ATP + YGL001C_misf2 -> 90 H+ + 90 phosphate + 90 ADP + YGL001C_misfolding_acc  (endoplasmic reticulum)

6462. YGL001C ERAD sec Dsk2p Rad23p Uba1p complex
   YGL001C_misf_G6 -> YGL001C_misfolding  (cytoplasm)

6463. YGL001C_degradation_misfolding_c
   YGL001C_misfolding -> YGL001C_subunit  (cytoplasm)

6464. r_YGL001C_subunit_degradation
   453 H2O + 453 ATP + YGL001C_subunit -> 453 H+ + 453 phosphate + 13 L-glutamate + 9 L-methionine + 27 L-alanine + 10 L-glutamine + 453 ADP + 28 L-aspartate + 26 L-glycine + 11 L-arginine + 20 L-asparagine + 15 L-serine + 5 L-cysteine + 10 L-histidine + 26 L-isoleucine + 19 L-proline + 18 L-threonine + 6 L-tryptophan + 10 L-tyrosine + 26 L-leucine + 26 L-lysine + 16 L-phenylalanine + 29 L-valine  (cytoplasm)

6465. YGL001C_s_COPII_normal_ERGL1A_sec_Sec12p_Sar1p_Sec23p_Sec24p_Erv29p_Bet1p_Bos1p_complex Pre budding complex forming for soluble proteins
   H2O + GTP + YGL001C -> H+ + phosphate + GDP + YGL001C_COP_coated  (endoplasmic reticulum)

6466. YGL001C Mature
   YGL001C -> YGL001C_mature  (Golgi)

6467. YGL006W ERAD misfold sec Kar2p complex
   29 H2O + 29 ATP + YGL006W -> 29 H+ + 29 phosphate + 29 ADP + YGL006W_misf  (endoplasmic reticulum)

6468. YGL006W_ERAD2B
   YGL006W_misf -> YGL006W_misf_G1  (endoplasmic reticulum)

6469. YGL006W_ER no real function3
   YGL006W_misf_G1 -> YGL006W_misf_G2  (endoplasmic reticulum)

6470. YGL006W_ER no real function4
   YGL006W_misf_G2 -> YGL006W_misf_G3  (endoplasmic reticulum)

6471. YGL006W_GPImisfoldII
   YGL006W_misf_G3 -> YGL006W_misf_G4  (endoplasmic reticulum)

6472. YGL006W_Survaliancecplx formation of misfoled protein_Yos9p_Hrd3p_Hrd1p_Usa1p_Der1p
   YGL006W_misf_G4 -> YGL006W_misf_G5  (endoplasmic reticulum)

6473. YGL006W_cycle_accumulation
   YGL006W_misf -> YGL006W_misf2  (endoplasmic reticulum)

6474. YGL006W cycle accumulation sec acc kar2p complex
   290 H2O + 290 ATP + YGL006W_misf2 -> 290 H+ + 290 phosphate + 290 ADP + YGL006W_misfolding_acc  (endoplasmic reticulum)

6475. YGL006W ERAD sec Dsk2p Rad23p Uba1p complex
   YGL006W_misf_G6 -> YGL006W_misfolding  (cytoplasm)

6476. YGL006W_degradation_misfolding_c
   YGL006W_misfolding -> YGL006W_subunit  (cytoplasm)

6477. r_YGL006W_subunit_degradation
   1524 H2O + 1524 ATP + YGL006W_subunit -> 1524 H+ + 1524 phosphate + 64 L-glutamate + 29 L-methionine + 76 L-alanine + 43 L-glutamine + 1524 ADP + 73 L-aspartate + 66 L-glycine + 54 L-arginine + 73 L-asparagine + 102 L-serine + 17 L-cysteine + 13 L-histidine + 80 L-isoleucine + 39 L-proline + 62 L-threonine + 11 L-tryptophan + 25 L-tyrosine + 119 L-leucine + 83 L-lysine + 61 L-phenylalanine + 84 L-valine  (cytoplasm)

6478. YGL006W_COPII_TransM_ERGL1B_sec_Sec12p_Sar1p_Sec23p_Sec24p_Bet1p_Bos1p_complex Pre budding complex forming for soluble proteins
   H2O + GTP + YGL006W -> H+ + phosphate + GDP + YGL006W_COP_coated  (endoplasmic reticulum)

6479. YGL006W Mature
   YGL006W -> YGL006W_mature  (Golgi)

6480. YGL008C ERAD misfold sec Kar2p complex
   23 H2O + 23 ATP + YGL008C -> 23 H+ + 23 phosphate + 23 ADP + YGL008C_misf  (endoplasmic reticulum)

6481. YGL008C_ERAD2B
   YGL008C_misf -> YGL008C_misf_G1  (endoplasmic reticulum)

6482. YGL008C_ER no real function3
   YGL008C_misf_G1 -> YGL008C_misf_G2  (endoplasmic reticulum)

6483. YGL008C_ER no real function4
   YGL008C_misf_G2 -> YGL008C_misf_G3  (endoplasmic reticulum)

6484. YGL008C_GPImisfoldII
   YGL008C_misf_G3 -> YGL008C_misf_G4  (endoplasmic reticulum)

6485. YGL008C_Survaliancecplx formation of misfoled protein_Yos9p_Hrd3p_Hrd1p_Usa1p_Der1p
   YGL008C_misf_G4 -> YGL008C_misf_G5  (endoplasmic reticulum)

6486. YGL008C_cycle_accumulation
   YGL008C_misf -> YGL008C_misf2  (endoplasmic reticulum)

6487. YGL008C cycle accumulation sec acc kar2p complex
   230 H2O + 230 ATP + YGL008C_misf2 -> 230 H+ + 230 phosphate + 230 ADP + YGL008C_misfolding_acc  (endoplasmic reticulum)

6488. YGL008C ERAD sec Dsk2p Rad23p Uba1p complex
   YGL008C_misf_G6 -> YGL008C_misfolding  (cytoplasm)

6489. YGL008C_degradation_misfolding_c
   YGL008C_misfolding -> YGL008C_subunit  (cytoplasm)

6490. r_YGL008C_subunit_degradation
   1193 H2O + 1193 ATP + YGL008C_subunit -> 1193 H+ + 1193 phosphate + 54 L-glutamate + 25 L-methionine + 90 L-alanine + 27 L-glutamine + 1193 ADP + 59 L-aspartate + 76 L-glycine + 33 L-arginine + 26 L-asparagine + 59 L-serine + 9 L-cysteine + 14 L-histidine + 64 L-isoleucine + 36 L-proline + 57 L-threonine + 15 L-tryptophan + 22 L-tyrosine + 86 L-leucine + 48 L-lysine + 38 L-phenylalanine + 81 L-valine  (cytoplasm)

6491. YGL008C_COPII_TransM_ERGL1B_sec_Sec12p_Sar1p_Sec23p_Sec24p_Bet1p_Bos1p_complex Pre budding complex forming for soluble proteins
   H2O + GTP + YGL008C -> H+ + phosphate + GDP + YGL008C_COP_coated  (endoplasmic reticulum)

6492. YGL008C Mature
   YGL008C -> YGL008C_mature  (Golgi)

6493. YGL012W ERAD misfold sec Kar2p complex
   12 H2O + 12 ATP + YGL012W -> 12 H+ + 12 phosphate + 12 ADP + YGL012W_misf  (endoplasmic reticulum)

6494. YGL012W_ERAD2B
   YGL012W_misf -> YGL012W_misf_G1  (endoplasmic reticulum)